# Thiamine metabolism - Rhodococcus sp. H-CA8f
KEGG pathway rhoh00730
Organism: Rhodococcus sp. H-CA8f (Prokaryotes > Bacteria > Actinomycetota > Rhodococcus)
Derived from the reference map by orthology, which does not show that the pathway is active here.
Only part of this genome's gene assignments is listed here.
Class: Metabolism > Metabolism of cofactors and vitamins

## Thiamine salvage pathway, HMP/HET => TMP (module M00899, complete in this genome)
Step 1: 5-(2-Hydroxyethyl)-4-methylthiazole => 4-Methyl-5-(2-phosphooxyethyl)thiazole. ATP + 5-(2-Hydroxyethyl)-4-methylthiazole <=> ADP + 4-Methyl-5-(2-phosphooxyethyl)thiazole (R04448, EC 2.7.1.50). Catalysed by hydroxyethylthiazole kinase: CPI83_12055.
Step 2: New starting compound: 4-Amino-5-hydroxymethyl-2-methylpyrimidine => 4-Amino-2-methyl-5-(phosphooxymethyl)pyrimidine. ATP + 4-Amino-5-hydroxymethyl-2-methylpyrimidine <=> ADP + 4-Amino-2-methyl-5-(phosphooxymethyl)pyrimidine (R03471, EC 2.7.1.49). Catalysed by hydroxymethylpyrimidine/phosphomethylpyrimidine kinase: thiD (CPI83_21750).
Step 3: 4-Amino-2-methyl-5-(phosphooxymethyl)pyrimidine => 4-Amino-5-hydroxymethyl-2-methylpyrimidine diphosphate. ATP + 4-Amino-2-methyl-5-(phosphooxymethyl)pyrimidine <=> ADP + 4-Amino-5-hydroxymethyl-2-methylpyrimidine diphosphate (R04509, EC 2.7.4.7). Catalysed by hydroxymethylpyrimidine/phosphomethylpyrimidine kinase: thiD.
Step 4: 4-Amino-5-hydroxymethyl-2-methylpyrimidine diphosphate + 4-Methyl-5-(2-phosphooxyethyl)thiazole => Thiamin monophosphate. 4-Amino-5-hydroxymethyl-2-methylpyrimidine diphosphate + 4-Methyl-5-(2-phosphooxyethyl)thiazole <=> Diphosphate + Thiamin monophosphate (R03223, EC 2.5.1.3). Catalysed by thiamine-phosphate pyrophosphorylase: CPI83_21790.

## Thiamine biosynthesis, prokaryotes, AIR (+ DXP/glycine) => TMP/TPP (module M00895, partly present)
Step 1: Sulfur-carrier protein => Adenylyl-[sulfur-carrier protein]. Reaction R07459.
Step 2: Adenylyl-[sulfur-carrier protein] => Thiocarboxy-[sulfur-carrier protein]. Reaction R07461.
Step 3: New starting compound: Glycine => Iminoglycine. Glycine + Oxygen <=> Iminoglycine + Hydrogen peroxide (R07463, EC 1.4.3.19). Catalysed by glycine oxidase: thiO (CPI83_21785).
Step 4: 1-Deoxy-D-xylulose 5-phosphate + Iminoglycine + Thiocarboxy-[sulfur-carrier protein] => 2-[(2R,5Z)-2-Carboxy-4-methylthiazol-5(2H)-ylidene]ethyl phosphate. 1-Deoxy-D-xylulose 5-phosphate + Iminoglycine + Thiocarboxy-[sulfur-carrier protein] <=> 2-[(2R,5Z)-2-Carboxy-4-methylthiazol-5(2H)-ylidene]ethyl phosphate + Sulfur-carrier protein + 2 H2O (R10247, EC 2.8.1.10). Catalysed by thiazole synthase: thiG (CPI83_21775).
Step 5: 2-[(2R,5Z)-2-Carboxy-4-methylthiazol-5(2H)-ylidene]ethyl phosphate => 2-(2-Carboxy-4-methylthiazol-5-yl)ethyl phosphate. Reaction R09977.
Step 6: New starting compound: Aminoimidazole ribotide => 4-Amino-2-methyl-5-(phosphooxymethyl)pyrimidine. Aminoimidazole ribotide + S-Adenosyl-L-methionine <=> 4-Amino-2-methyl-5-(phosphooxymethyl)pyrimidine + 5'-Deoxyadenosine + L-Methionine + Formate + CO (R03472, EC 4.1.99.17). Catalysed by phosphomethylpyrimidine synthase: CPI83_21745.
Step 7: 4-Amino-2-methyl-5-(phosphooxymethyl)pyrimidine => 4-Amino-5-hydroxymethyl-2-methylpyrimidine diphosphate. Reaction R04509 (thiD), as in step 3 of module M00899.
Step 8: 4-Amino-5-hydroxymethyl-2-methylpyrimidine diphosphate + 2-(2-Carboxy-4-methylthiazol-5-yl)ethyl phosphate => Thiamin monophosphate. 4-Amino-5-hydroxymethyl-2-methylpyrimidine diphosphate + 2-(2-Carboxy-4-methylthiazol-5-yl)ethyl phosphate <=> Thiamin monophosphate + Diphosphate + CO2 (R10712, EC 2.5.1.3). Catalysed by thiamine-phosphate pyrophosphorylase: CPI83_21790.
Step 9: Thiamin monophosphate => Thiamin diphosphate. ATP + Thiamin monophosphate <=> ADP + Thiamin diphosphate (R00617, EC 2.7.4.16). Catalysed by thiamine-monophosphate kinase: CPI83_17460.

## Further reactions
* Thiamin monophosphate => Thiamine. Thiamin monophosphate + H2O <=> Thiamine + Orthophosphate (R02135, EC 3.1.3.1, 3.1.3.100). Catalysed by alkaline phosphatase: CPI83_19325; ribosome biogenesis GTPase / thiamine phosphate phosphatase: rsgA (CPI83_18400), rsgA (CPI83_27610).
* Thiamin diphosphate => Thiamin monophosphate. Thiamin diphosphate + H2O <=> Thiamin monophosphate + Orthophosphate (R00615, EC 3.6.1.-). Catalysed by ribosome biogenesis GTPase / thiamine phosphate phosphatase: rsgA.
* Thiamin diphosphate => Thiamin triphosphate. Thiamin diphosphate + ADP <=> Thiamin triphosphate + AMP (R11319, EC 2.7.4.3). Catalysed by adenylate kinase: CPI83_19805.
* Thiamine => 4-Amino-5-hydroxymethyl-2-methylpyrimidine + 5-(2-Hydroxyethyl)-4-methylthiazole. Thiamine + H2O <=> 4-Amino-5-hydroxymethyl-2-methylpyrimidine + 5-(2-Hydroxyethyl)-4-methylthiazole + H+ (R02133, EC 3.5.99.2). Catalysed by thiaminase (transcriptional activator TenA): CPI83_03900, CPI83_10210.
* 4-Amino-5-aminomethyl-2-methylpyrimidine => 4-Amino-5-hydroxymethyl-2-methylpyrimidine. 4-Amino-5-aminomethyl-2-methylpyrimidine + H2O <=> 4-Amino-5-hydroxymethyl-2-methylpyrimidine + Ammonia (R09993, EC 3.5.99.2). Catalysed by thiaminase (transcriptional activator TenA): CPI83_03900, CPI83_10210.
* D-Glyceraldehyde 3-phosphate + Pyruvate => 1-Deoxy-D-xylulose 5-phosphate. Pyruvate + D-Glyceraldehyde 3-phosphate <=> 1-Deoxy-D-xylulose 5-phosphate + CO2 (R05636, EC 2.2.1.7). Catalysed by 1-deoxy-D-xylulose-5-phosphate synthase: dxs (CPI83_15730).
* [Enzyme]-cysteine + L-Cysteine => [Enzyme]-S-sulfanylcysteine. [Enzyme]-cysteine + L-Cysteine <=> [Enzyme]-S-sulfanylcysteine + L-Alanine (R07460, EC 2.8.1.7). Catalysed by cysteine desulfurase: CPI83_08620, CPI83_17680.

## Modules complete in this genome
* Thiamine salvage pathway, HMP/HET => TMP (M00899)
